Pyruvate metabolism in Neisseria sicca FDAARGOS 260
Subsystem of EMBL GEMs Neisseria sicca FDAARGOS 260, a genome-scale metabolic model of Neisseria sicca FDAARGOS 260. It holds 10 reactions and 12 genes.
The model file names no subsystems; reactions are grouped by the subsystem or pathway that their identifiers have in BiGG, VMH, KEGG or MetaCyc, so a group may be only a fragment of its pathway.

reaction | equation | compartment | EC | gene rule | PMID
ACKr: Acetate kinase | Acetate + ATP ⇌ Acetyl phosphate + ADP | cytosol | 2.7.2.15 | WP_080613720.1 or WP_080613873.1 | -
PTAr: Phosphotransacetylase | Acetyl-CoA + Phosphate ⇌ Acetyl phosphate + Coenzyme A | cytosol | 2.3.1.8 | WP_080614416.1 | -
DMALRED: (S)-Malate:(acceptor) oxidoreductase | Flavin adenine dinucleotide oxidized + L-Malate → Flavin adenine dinucleotide reduced + Oxaloacetate | cytosol | 1.1.5.4 | WP_016686457.1 | -
OAADC: Oxaloacetate decarboxylase | H+ + Oxaloacetate → CO2 + Pyruvate | cytosol | 4.1.1.3 | WP_049225942.1 | -
LDH_D: D-lactate dehydrogenase | D-Lactate + Nicotinamide adenine dinucleotide ⇌ H+ + Nicotinamide adenine dinucleotide - reduced + Pyruvate | cytosol | 1.1.1.28 | WP_060975610.1 | -
PFL: Pyruvate formate lyase | Coenzyme A + Pyruvate → Acetyl-CoA + Formate | cytosol | 2.3.1.54 | WP_080614257.1 or (WP_070440873.1 and WP_080614257.1) | -
ACALD: Acetaldehyde dehydrogenase (acetylating) | Acetaldehyde + Coenzyme A + Nicotinamide adenine dinucleotide ⇌ Acetyl-CoA + H+ + Nicotinamide adenine dinucleotide - reduced | cytosol | 1.2.1.10 | WP_080613667.1 | -
LALDO: D-Lactaldehyde NAD+ oxidoreductase (glutathione-formylating) | Reduced glutathione + D-Lactaldehyde + Nicotinamide adenine dinucleotide ⇌ H+ + (R)-S-Lactoylglutathione + Nicotinamide adenine dinucleotide - reduced | cytosol | - | WP_019270272.1 or WP_080613983.1 | -
ALCD2ir: Alcohol dehydrogenase  reverse rxn  acetaldehyde   ethanol | Acetaldehyde + H+ + Nicotinamide adenine dinucleotide - reduced → Ethanol + Nicotinamide adenine dinucleotide | cytosol | 1.1.1.71 | WP_036491629.1 | -
ALCD2x: Alcohol dehydrogenase (ethanol) | Ethanol + Nicotinamide adenine dinucleotide ⇌ Acetaldehyde + H+ + Nicotinamide adenine dinucleotide - reduced | cytosol | 1.1.1.71 | WP_036491629.1 or WP_080613983.1 | -

Genes: WP_080613667.1, WP_080613720.1, WP_080613873.1, WP_036491629.1, WP_080613983.1, WP_016686457.1, WP_019270272.1, WP_060975610.1, WP_049225942.1, WP_080614257.1, WP_070440873.1, WP_080614416.1